One subsystem of AA7 (Toepfer-Lab/C7-maize-syncom), a genome-scale metabolic model of an organism or community that the file does not name: 51 reactions and 61 genes.
The model file names no subsystems; reactions are grouped by the subsystem or pathway that their identifiers have in BiGG, VMH, KEGG or MetaCyc, so a group may be only a fragment of its pathway.

reaction | equation | compartment | EC | gene rule | PMID
Acetylornithine deacetylase | N2-Acetyl-L-ornithine + H2O → Acetate + Ornithine | cytosol | 3.5.1.14, 3.5.1.16 | WP_027920889.1 or WP_079226645.1 or WP_079228472.1 or WP_079228764.1 or WP_237772763.1 | -
Ornithine carbamoyltransferase | Carbamoyl phosphate + Ornithine ⇌ L-Citrulline + H+ + Phosphate | cytosol | 2.1.3.3 | WP_079226779.1 and WP_079229571.1 | -
Argininosuccinate synthase | L-Aspartate + ATP + L-Citrulline → AMP + N(omega)-(L-Arginino)succinate + H+ + Diphosphate | cytosol | 6.3.4.5 | WP_060483998.1 | -
Argininosuccinate lyase | N(omega)-(L-Arginino)succinate ⇌ L-Arginine + Fumarate | cytosol | 4.3.2.1 | WP_027916957.1 | -
Arginine decarboxylase | L-Arginine + H+ → Agmatine + CO2 | cytosol | 4.1.1.19 | WP_079229854.1 | -
Agmatinase | Agmatine + H2O → Putrescine + Urea | cytosol | 3.5.3.11 | WP_079228932.1 | -
Putrescine acetyltransferase | Acetyl-CoA + Putrescine → N Acetylputrescine + CoA + H+ | cytosol | 2.3.1.57 | WP_079227925.1 | -
N acetylputrescine oxygen oxireductase  deaminating | N Acetylputrescine + H2O + O2 → Hydrogen peroxide + N4 Acetylaminobutanal + Ammonium | cytosol | 1.4.3.4 | WP_079228552.1 | -
N4 AcetylaminobutanalNAD oxidoreductase | H2O + N4 Acetylaminobutanal + NAD+ → 4 Acetamidobutanoate + 2 H+ + NADH | cytosol | 1.2.1.3 | WP_027918585.1 or WP_079229766.1 or WP_237772751.1 | -
Putrescine Transaminase | 2-Oxoglutarate + Putrescine → 4-Aminobutanal + L-Glutamate | cytosol | 2.6.1.29, 2.6.1.82 | WP_027919009.1 or WP_079230131.1 | -
Aminobutyraldehyde dehydrogenase | 4-Aminobutanal + H2O + NAD+ → 4-Aminobutanoate + 2 H+ + NADH | cytosol | 1.2.1.-, 1.2.1.19, 1.2.1.3 | WP_027918585.1 or WP_079228449.1 or WP_079228575.1 or WP_079229501.1 or WP_079230333.1 or WP_079230569.1 or WP_237772751.1 | -
4-aminobutyrate transaminase | 4-Aminobutanoate + 2-Oxoglutarate → L-Glutamate + Succinic semialdehyde | cytosol | 2.6.1.19 | WP_027917645.1 or WP_079228907.1 | -
N-acetylglutamate synthase | Acetyl-CoA + L-Glutamate → N-Acetyl-L-glutamate + CoA + H+ | cytosol | 2.3.1.1 | WP_079230132.1 | -
Acetylglutamate kinase | N-Acetyl-L-glutamate + ATP → N-Acetyl-L-glutamyl 5-phosphate + ADP | cytosol | 2.7.2.8 | WP_079230326.1 | -
N-acetyl-g-glutamyl-phosphate reductase | N-Acetyl-L-glutamate 5-semialdehyde + NADP+ + Phosphate ⇌ N-Acetyl-L-glutamyl 5-phosphate + H+ + NADPH | cytosol | 1.2.1.38 | WP_060484764.1 or WP_079228705.1 | -
Acetylornithine transaminase | N2-Acetyl-L-ornithine + 2-Oxoglutarate ⇌ N-Acetyl-L-glutamate 5-semialdehyde + L-Glutamate | cytosol | 2.6.1.11 | WP_079226298.1 or WP_079229202.1 | -
N-acetylornithine deacetylase | N-Acetyl-L-glutamate 5-semialdehyde + H2O → Acetate + L-Glutamate 5-semialdehyde | cytosol | - | WP_027920889.1 or WP_079228472.1 or WP_079228764.1 | -
Ornithine transaminase | 2-Oxoglutarate + Ornithine ⇌ L-Glutamate 5-semialdehyde + L-Glutamate | cytosol | 2.6.1.13 | WP_079226298.1 | -
Glutamate 5-kinase | ATP + L-Glutamate → ADP + L-Glutamate 5-phosphate | cytosol | 2.7.2.11 | WP_079229781.1 | -
Glutamate 5 semialdehyde dehydrogenase | L-Glutamate 5-phosphate + H+ + NADH → L-Glutamate 5-semialdehyde + NAD+ + Phosphate | cytosol | 1.2.1.41 | - | -
2-keto-4-methylthiobutyrate transamination | 2-keto-4-methylthiobutyrate + L-Glutamate → 2-Oxoglutarate + L-Methionine | cytosol | 2.6.1.5, 2.6.1.57 | WP_079227063.1 or WP_079228360.1 | -
Succinylornithine transaminase | 2-Oxoglutarate + N2-Succinyl-L-ornithine → L-Glutamate + N2-Succinyl-L-glutamate 5-semialdehyde | cytosol | 2.6.1.81 | WP_079226298.1 or WP_079229202.1 | -
Succinylglutamic semialdehyde dehydrogenase | H2O + NAD+ + N2-Succinyl-L-glutamate 5-semialdehyde → 2 H+ + NADH + N2-Succinyl-L-glutamate | cytosol | 1.2.1.71 | WP_079229200.1 | -
Succinylglutamate desuccinylase | H2O + N2-Succinyl-L-glutamate → L-Glutamate + Succinate | cytosol | 3.5.1.96 | WP_079229198.1 | -
Succinate-semialdehyde dehydrogenase (NAD) | H2O + NAD+ + Succinic semialdehyde → 2 H+ + NADH + Succinate | cytosol | 1.2.1.16, 1.2.1.24 | WP_079228011.1 | -
Succinate-semialdehyde dehydrogenase (NADP) | H2O + NADP+ + Succinic semialdehyde → 2 H+ + NADPH + Succinate | cytosol | 1.2.1.16, 1.2.1.79 | WP_060486139.1 or WP_079228011.1 or WP_079228575.1 or WP_079229766.1 | -
Spermidine synthase | S-Adenosylmethioninamine + Putrescine → 5-Methylthioadenosine + H+ + Spermidine | cytosol | 2.5.1.16 | WP_152031625.1 | -
Methylthioadenosine nucleosidase | 5-Methylthioadenosine + H2O → 5-Methylthio-D-ribose + Adenine | cytosol | 3.2.2.16, 3.2.2.9 | WP_079228211.1 | -
5-methylthioribose kinase | 5-Methylthio-D-ribose + ATP → 5-Methylthio-5-deoxy-D-ribose 1-phosphate + ADP + H+ | cytosol | 2.7.1.100 | - | -
5-methylthioribose-1-phosphate isomerase | 5-Methylthio-5-deoxy-D-ribose 1-phosphate ⇌ 5-Methylthio-5-deoxy-D-ribulose 1-phosphate | cytosol | 5.3.1.23 | WP_079226948.1 | -
Glutathionylspermidine synthetase | ATP + Reduced glutathione + Spermidine → ADP + Glutathionylspermidine + H+ + Phosphate | cytosol | 6.3.1.8, 6.3.1.9 | WP_079227180.1 | -
Glutathionylspermidine amidase | Glutathionylspermidine + H2O → Reduced glutathione + Spermidine | cytosol | 3.5.1.-, 3.5.1.78 | WP_079227180.1 | -
Arginine deiminase | L-Arginine + H2O → L-Citrulline + Ammonium | cytosol | 3.5.3.6 | WP_079229570.1 | -
Ornithine carbamoyltransferase  catabolic | L-Citrulline + H+ + Phosphate → Carbamoyl phosphate + Ornithine | cytosol | - | WP_079229571.1 | -
Ornithine cyclodeaminase | Ornithine ⇌ Ammonium + L-Proline | cytosol | 4.3.1.12 | WP_079227204.1 or WP_079228541.1 | -
Proline dehydrogenase | FAD + L-Proline → 1-Pyrroline-5-carboxylate + FADH2 + H+ | cytosol | 1.5.-.-, 1.5.99.8 | WP_079229956.1 | -
1-pyrroline-5-carboxylate dehydrogenase | 1-Pyrroline-5-carboxylate + 2 H2O + NAD+ → L-Glutamate + H+ + NADH | cytosol | 1.2.1.88, 1.5.1.12 | WP_079229956.1 | -
Pyrroline-5-carboxylate reductase | 1-Pyrroline-5-carboxylate + 2 H+ + NADPH → NADP+ + L-Proline | cytosol | 1.5.1.2 | WP_079230057.1 | -
PROR | L-Proline ⇌ D-Proline + H+ | cytosol | - | - | -
Ornithine Decarboxylase | H+ + Ornithine → CO2 + Putrescine | cytosol | 4.1.1.17 | WP_025337787.1 | -
Arginine racemase | L-Arginine ⇌ D-Arginine | cytosol | - | - | -
L Arginine pyruvate transaminase | L-Arginine + Pyruvate ⇌ 2-Oxoarginine + L-Alanine | cytosol | 2.6.1.84 | WP_079228576.1 | -
Oxoarginine decarboxylase | 2-Oxoarginine + H+ → CO2 + 4-Guanidinobutanal | cytosol | 4.1.1.75 | WP_079226710.1 or WP_079228577.1 | -
4 Guanidinobutanoate | 4-Guanidinobutanal + H2O + NAD+ → 4 Guanidinobutanoate + 2 H+ + NADH | cytosol | 1.2.1.54 | WP_079230333.1 | -
4-Guanidinobutanoate amidinohydrolase | 4 Guanidinobutanoate + H2O → 4-Aminobutanoate + Urea | cytosol | 3.5.3.7 | WP_012315641.1 or WP_027596333.1 | -
Arginine succinyltransferase | L-Arginine + Succinyl-CoA → CoA + H+ + N2-Succinyl-L-arginine | cytosol | 2.3.1.109 | WP_027921093.1 and WP_079229201.1 | -
Succinylarginine dihydrolase | 2 H2O + 2 H+ + N2-Succinyl-L-arginine → CO2 + 2 Ammonium + N2-Succinyl-L-ornithine | cytosol | 3.5.3.23 | WP_079229199.1 | -
Adenosylmethionine decarboxylase | S-Adenosyl-L-methionine + H+ → S-Adenosylmethioninamine + CO2 | cytosol | 4.1.1.50 | - | -
Aminopeptidase (pro-gly) | H2O + L-Prolinylglycine → Glycine + L-Proline | cytosol | - | WP_079227095.1 or WP_079227384.1 or WP_079229583.1 | -
Arginine decarboxylase | L-Arginine + H+ → Agmatine + CO2 | periplasm | 4.1.1.19 | WP_079229854.1 | -
Carbamoyl-phosphate synthase (glutamine-hydrolysing) | 2 ATP + L-Glutamine + H2O + Bicarbonate → 2 ADP + Carbamoyl phosphate + L-Glutamate + 2 H+ + Phosphate | cytosol | 6.3.5.5 | WP_003249935.1 and WP_079226470.1 | -

Genes: WP_027917645.1, WP_079228907.1, WP_027918585.1, WP_079228449.1, WP_079228575.1, WP_079229501.1, WP_079230333.1, WP_079230569.1, WP_237772751.1, WP_079230326.1, WP_079230132.1, WP_027920889.1, WP_079226645.1, WP_079228472.1, WP_079228764.1, WP_237772763.1, WP_079226298.1, WP_079229202.1, WP_079228932.1, WP_060484764.1, WP_079228705.1, WP_079227095.1, WP_079227384.1, WP_079229583.1, WP_079228552.1, WP_079229854.1, WP_079229570.1, WP_027916957.1, WP_060483998.1, WP_079228576.1, WP_027921093.1, WP_079229201.1, WP_003249935.1, WP_079226470.1, WP_079229781.1, WP_079227180.1, WP_012315641.1, WP_027596333.1, WP_079228211.1, WP_079226948.1, WP_079229766.1, WP_079226710.1, WP_079228577.1, WP_079226779.1, WP_079229571.1, WP_079227204.1, WP_079228541.1, WP_025337787.1, WP_079229956.1, WP_079230057.1, WP_079227925.1, WP_027919009.1, WP_079230131.1, WP_079229199.1, WP_079229198.1, WP_079229200.1, WP_152031625.1, WP_079228011.1, WP_060486139.1, WP_079227063.1, WP_079228360.1

Subsystem: Arginine and proline metabolism